One subsystem of Model Exported from COBRA Toolbox (hongzhonglu/yeast_GEM_multi_omics_analysis), a genome-scale metabolic model of Saccharomyces cerevisiae S288C: 5 reactions and 7 genes.

- UDP-N-acetyl-alpha-D-glucosamine => chitin + H+ + UDP in the cytoplasm. chitin synthase, encoded by CHS3 [YBR023C] or CHS2 [YBR038W] or CHS1 [YNL192W].
- alpha-D-glucosamine 6-phosphate + H2O => ammonium + D-fructose 6-phosphate in the cytoplasm. glucosamine-6-phosphate deaminase, no gene assigned.
- acetyl-CoA + alpha-D-glucosamine 6-phosphate => CoA + H+ + N-acetyl-D-glucosamine 6-phosphate in the cytoplasm. N-acetylglucosamine-6-phosphate synthase, encoded by GNA1 [YFL017C]. alternative MetaNetX ID MNXR124394 (PR #220) | rxnDirection curated (PR #227)
- NADH + 2 Ferricytochrome b5 <=> H+ + NAD + 2 Ferrocytochrome b5 in the cytoplasm. NADH:ferricytochrome-b5 oxidoreductase, encoded by CBR1 [YIL043C] or PGA3 [YML125C]. added after new annotation (PR #142)
- NADH + 2 Ferricytochrome b5 <=> H+ + NAD + 2 Ferrocytochrome b5 in the cytoplasm. NADH-cytochrome b5 reductase 1 (EC 1.6.2.2) (Microsomal cytochrome b reductase) (P35), encoded by CBR1 [YIL043C] or MCR1 [YKL150W] or PGA3 [YML125C]. added after new annotation (PR #142)

Subsystem: Amino sugar and nucleotide sugar metabolism